Methylglyoxal Metabolism in an organism or community that the file does not name
Subsystem of SRR9220513.asm1 (Gibbons-Lab/2021_microbiome_course_data), a genome-scale metabolic model of an organism or community that the file does not name. It holds 7 reactions and 12 genes.
The model file names no subsystems; reactions are grouped by the subsystem or pathway that their identifiers have in BiGG, VMH, KEGG or MetaCyc, so a group may be only a fragment of its pathway.

- Aminoacetone + H2O + O2 → Hydrogen peroxide + Methylglyoxal + Ammonium in the cytosol. Aminoacetone:oxygen oxidoreductase(deaminating)(flavin-containing) (EC 1.4.3.21, 1.4.3.4, 1.4.3.6), no gene assigned.
- H+ + Methylglyoxal + NADPH → Acetol cytosol + NADP+ in the cytosol. Aldose reductase (methylglyoxal) (EC 1.1.1.-), encoded by k141_178_13 or k141_183_25 or k141_189_8 or k141_31_117 or k141_35_30 or k141_36_24 or k141_8_10.
- H+ + Methylglyoxal + NADH → D-Lactaldehyde + NAD+ in the cytosol. D-Lactaldehyde:NAD+ 1-oxidoreductase (EC 1.1.1.78, 1.1.1.79), encoded by k141_120_12 or k141_183_25 or k141_35_30.
- H+ + D-Lactaldehyde + NADH ⇌ (R)-Propane-1,2-diol + NAD+ in the cytosol. Lacaldehyde reductase (R-propane-1,2-diol forming) (EC 1.1.1.77), encoded by k141_183_25.
- Reduced glutathione + Methylglyoxal → (R)-S-Lactoylglutathione in the cytosol. Lactoylglutathione lyase (EC 4.4.1.5), encoded by k141_116_32 or k141_149_17.
- H2O + (R)-S-Lactoylglutathione → Reduced glutathione + H+ + D-Lactate in the cytosol. Hydroxyacylglutathione hydrolase (EC 3.1.2.6), encoded by k141_198_24.
- Dihydroxyacetone phosphate → Methylglyoxal + Phosphate in the cytosol. Methylglyoxal synthase (EC 4.2.3.3), encoded by k141_171_2 (can also be spontaneous).

Genes: k141_178_13, k141_183_25, k141_189_8, k141_31_117, k141_35_30, k141_36_24, k141_8_10, k141_198_24, k141_120_12, k141_116_32, k141_149_17, k141_171_2